Amino sugar and nucleotide sugar metabolism in an organism or community that the file does not name
Subsystem of bin2_SPAdes_re-assembly_contigs.fa_assembly.RAST.mdl (vicru93/Community-scale-metabolic-modelling-in-AD), a genome-scale metabolic model of an organism or community that the file does not name. It holds 8 reactions and 6 genes.
The model file names no subsystems; reactions are grouped by the subsystem or pathway that their identifiers have in BiGG, VMH, KEGG or MetaCyc, so a group may be only a fragment of its pathway.

- H2O + MurNAc 6-phosphate ⇌ H+ + D-Lactate + N-Acetyl-D-glucosamine 6-phosphate in the cytosol. N-acetylmuramate 6-phosphate hydro-lyase (N-acetyl-D-glucosamine 6-phosphate forming) (EC 4.2.1.126), encoded by bin2_SPAdes_re-assembly_contigs.fa_assembly.RAST.CDS.831. KEGG R08555; MetaNetX MNXR95273.
- H2O + Phosphoenolpyruvate + N-Acetyl-D-mannosamine → Phosphate + Neu5Ac in the cytosol. phosphoenolpyruvate:N-acetyl-D-mannosamine C-(1-carboxyvinyl)transferase (phosphate-hydrolysing, 2-carboxy-2-oxoethyl-forming) (EC 2.5.1.56, 4.1.3.19), encoded by bin2_SPAdes_re-assembly_contigs.fa_assembly.RAST.CDS.619. Rhea 19276; KEGG R01804; MetaNetX MNXR95297.
- D-Glucosamine1-phosphate ⇌ D-Glucosamine phosphate in the cytosol. D-Glucosamine 1-phosphate 1,6-phosphomutase (EC 5.4.2.10), encoded by bin2_SPAdes_re-assembly_contigs.fa_assembly.RAST.CDS.1746. Rhea 23427; KEGG R02060; MetaNetX MNXR102526.
- H2O + D-Glucosamine phosphate → NH3 + D-fructose-6-phosphate in the cytosol. D-glucosamine-6-phosphate aminohydrolase (ketol isomerizing) (EC 3.5.99.6), encoded by bin2_SPAdes_re-assembly_contigs.fa_assembly.RAST.CDS.585 and bin2_SPAdes_re-assembly_contigs.fa_assembly.RAST.CDS.2061 and bin2_SPAdes_re-assembly_contigs.fa_assembly.RAST.CDS.2061_mRNA. KEGG R00765; MetaNetX MNXR138459.
- Acetyl-CoA + D-Glucosamine1-phosphate → N-Acetyl-D-glucosamine1-phosphate + CoA + H+ in the cytosol. Acetyl-CoA:D-glucosamine-1-phosphate N-acetyltransferase (EC 2.3.1.157), no gene assigned. Rhea 13728; KEGG R05332; MetaNetX MNXR138455, MNXR109490.
- UTP + N-Acetyl-D-glucosamine1-phosphate → PPi + UDP-N-acetylglucosamine in the cytosol. UTP:N-acetyl-alpha-D-glucosamine-1-phosphate uridylyltransferase (EC 2.7.7.23), no gene assigned. Rhea 13512, 13510; KEGG R00416; MetaNetX MNXR138899, MNXR106519.
- UDP-N-acetylglucosamine + Phosphoenolpyruvate → Phosphate + UDP-N-acetylglucosamine enolpyruvate in the cytosol. Phosphoenolpyruvate:UDP-N-acetyl-D-glucosamine 1-carboxyvinyl-transferase (EC 2.5.1.7), no gene assigned. Rhea 18684, 18682; KEGG R00660; MetaNetX MNXR105032.
- UDP-N-acetylglucosamine enolpyruvate + NADPH + H+ → NADP + UDP-MurNAc in the cytosol. UDP-N-acetylmuramate:NADP+ oxidoreductase (EC 1.3.1.98, 1.1.1.158), no gene assigned. Rhea 12251, 12250; KEGG R03192; MetaNetX MNXR141983, MNXR105041.

Genes: bin2_SPAdes_re-assembly_contigs.fa_assembly.RAST.CDS.831, bin2_SPAdes_re-assembly_contigs.fa_assembly.RAST.CDS.619, bin2_SPAdes_re-assembly_contigs.fa_assembly.RAST.CDS.585, bin2_SPAdes_re-assembly_contigs.fa_assembly.RAST.CDS.2061, bin2_SPAdes_re-assembly_contigs.fa_assembly.RAST.CDS.2061_mRNA, bin2_SPAdes_re-assembly_contigs.fa_assembly.RAST.CDS.1746